Ubiquinone and other terpenoid-quinone biosynthesis in Staphylococcus aureus subsp aureus GR1
Subsystem of AGORA2 Staphylococcus aureus subsp aureus GR1, a genome-scale metabolic model of Staphylococcus aureus subsp aureus GR1, version 2.01. It holds 25 reactions and 10 genes.

reaction | equation | compartment | EC | gene rule | PMID
Hydroxybenzoate octaprenyltransferase | 4-hydroxybenzoate + all-trans-Octaprenyl diphosphate -> 3-Octaprenyl-4-hydroxybenzoate + Diphosphate | cytosol | 2.5.1.39 | - | -
Octaprenyl-hydroxybenzoate decarboxylase | 3-Octaprenyl-4-hydroxybenzoate + proton -> 2-Octaprenylphenol + Carbon dioxide | cytosol | 4.1.1.- | - | -
2-Octaprenylphenol hydroxylase (anaerobic) | 2-Octaprenylphenol + 2 ATP + 3 Water + Nicotinamide adenine dinucleotide -> 2-Octaprenyl-6-hydroxyphenol + 2 ADP + 3 proton + Nicotinamide adenine dinucleotide - reduced + 2 hydrogenphosphate | cytosol | - | - | -
2-octaprenyl-6-hydroxyphenol methylase | 2-Octaprenyl-6-hydroxyphenol + S-Adenosyl-L-methionine -> 2-Octaprenyl-6-methoxyphenol + S-Adenosyl-L-homocysteine + proton | cytosol | 2.1.1.222, 2.1.1.64 | - | -
2-octaprenyl-6-methoxyphenol hydroxylase (anaerobic) | 2-Octaprenyl-6-methoxyphenol + 2 ATP + 3 Water + Nicotinamide adenine dinucleotide -> 2-Octaprenyl-6-methoxy-1,4-benzoquinol + 2 ADP + 3 proton + Nicotinamide adenine dinucleotide - reduced + 2 hydrogenphosphate | cytosol | 1.14.13.- | - | -
2-Octaprenyl-6-methoxy-benzoquinol methylase | 2-Octaprenyl-6-methoxy-1,4-benzoquinol + S-Adenosyl-L-methionine -> 2-Octaprenyl-3-methyl-6-methoxy- 1,4-benzoquinol + S-Adenosyl-L-homocysteine + proton | cytosol | 2.1.1.201 | - | -
2-Octaprenyl-3-methyl-6-methoxy-1,4-benzoquinol hydroxylase (anaerobic) | 2-Octaprenyl-3-methyl-6-methoxy- 1,4-benzoquinol + 2 ATP + 3 Water + Nicotinamide adenine dinucleotide -> 2-Octaprenyl-3-methyl-5-hydroxy-6-methoxy-1,4-benzoquinol + 2 ADP + 3 proton + Nicotinamide adenine dinucleotide - reduced + 2 hydrogenphosphate | cytosol | 1.14.13.- | - | -
3-Dimethylubiquinonol 3-methyltransferase | 2-Octaprenyl-3-methyl-5-hydroxy-6-methoxy-1,4-benzoquinol + S-Adenosyl-L-methionine -> S-Adenosyl-L-homocysteine + proton + Ubiquinol-8 | cytosol | 2.1.1.64 | - | -
S-adenosylmethione,2-demthylmenaquinone methyltransferase (menaquinone 7) | S-Adenosyl-L-homocysteine + Menaquinol 7 + Nicotinamide adenine dinucleotide phosphate -> 2-Demethylmenaquinone 7 + S-Adenosyl-L-methionine + Nicotinamide adenine dinucleotide phosphate - reduced | cytosol | - | - | -
1,4-dihydroxy-2-naphthoate polyprenyltransferase | 2-Demethylmenaquinone 7 + Carbon dioxide + Nicotinamide adenine dinucleotide - reduced + Diphosphate -> 1,4-Dihydroxy-2-naphthoate + all-trans-Heptaprenyl diphosphate + Nicotinamide adenine dinucleotide | cytosol | 2.5.1.74 | - | -
1,4-dihydroxy-2-naphthoate octaprenyltransferase | 1,4-Dihydroxy-2-naphthoate + all-trans-Octaprenyl diphosphate -> 2-Demethylmenaquinone 8 + Carbon dioxide + proton + Diphosphate | cytosol | - | 1144272.3.593.peg | -
S-adenosylmethione:2-demthylmenaquinone methyltransferase (menaquinone 8) | 2-Demethylmenaquinone 8 + S-Adenosyl-L-methionine -> S-Adenosyl-L-homocysteine + proton + Menaquinone 8 | cytosol | - | OOK_RS0110550 | -
2-heptaprenyl-1,4-naphthoquinone methyltransferase (EC 2.1.1.163) | S-Adenosyl-L-methionine + Demethylphylloquinone <-> S-Adenosyl-L-homocysteine + proton + phylloquinone | cytosol | 2.1.1.- | OOK_RS0110550 | -
1,4-dihydroxy-2-naphthoate octaprenyltransferase | 1,4-Dihydroxy-2-naphthoate + proton + all-trans-Octaprenyl diphosphate -> 2-Demethylmenaquinol 8 + Carbon dioxide + Diphosphate | cytosol | 2.5.1.74 | - | -
S-adenosylmethione:2-demthylmenaquinole methyltransferase (menaquinone 8) | 2-Demethylmenaquinol 8 + S-Adenosyl-L-methionine -> S-Adenosyl-L-homocysteine + proton + Menaquinol 8 | cytosol | 2.1.1.163 | - | -
2 succinyl 6 hydroxy 2 4 cyclohexadiene 1 carboxylate synthase | 2-Oxoglutarate + proton + Isochorismate <-> 2-Succinyl-6-hydroxy-2,4-cyclohexadiene-1-carboxylate + Carbon dioxide + Pyruvate | cytosol | 4.2.99.20, 2.2.1.9 | - | -
O-succinylbenzoate-CoA synthase | 2-Succinyl-6-hydroxy-2,4-cyclohexadiene-1-carboxylate -> Water + o-Succinylbenzoate | cytosol | 4.2.1.- | 1144272.3.2258.peg | -
o-succinylbenzoate-CoA ligase | ATP + Coenzyme A + o-Succinylbenzoate -> AMP + Diphosphate + O-Succinylbenzoyl-CoA | cytosol | 6.2.1.26 | 1144272.3.2259.peg | -
1,4-dihydroxy-2-naphthoyl-CoA synthase | proton + O-Succinylbenzoyl-CoA -> 1,4-Dihydroxy-2-naphthoyl-CoA + Water | cytosol | - | OOK_RS0103365 | -
1,4-dihydroxy-2-naphthoyl-CoA hydrolase | 1,4-Dihydroxy-2-naphthoyl-CoA + Water -> Coenzyme A + 1,4-Dihydroxy-2-naphthoate + proton | cytosol | - | - | -
naphthoate synthase | O-Succinylbenzoyl-CoA -> Coenzyme A + 1,4-Dihydroxy-2-naphthoate | cytosol | 4.1.3.36 | 1144272.3.597.peg | -
4-hydroxybenzoate:pyruvate ligase, reversible | 4-hydroxybenzoate + Pyruvate <-> chorismate | cytosol | - | - | -
isochorismate synthase | chorismate <-> Isochorismate | cytosol | 5.4.99.6 | 1144272.3.594.peg | -
2-succinyl-5-enolpyruvyl-6-hydroxy-3-cyclohexene-1-carboxylic-acid synthase | 2-Oxoglutarate + proton + Isochorismate -> 2-Succinyl-5-enolpyruvyl-6-hydroxy-3-cyclohexene-1-carboxylate + Carbon dioxide | cytosol | 2.2.1.9 | 1144272.3.595.peg | -
2-succinyl-6-hydroxy-2,4-cyclohexadiene-1-carboxylate synthase | 2-Succinyl-5-enolpyruvyl-6-hydroxy-3-cyclohexene-1-carboxylate -> 2-Succinyl-6-hydroxy-2,4-cyclohexadiene-1-carboxylate + Pyruvate | cytosol | 4.2.99.20 | 1144272.3.596.peg or 1144272.3.1445.peg | -